One subsystem of AGORA2 Escherichia coli MS 145 7, a genome-scale metabolic model of Escherichia coli MS 145 7, version 2.01: 16 reactions and 28 genes.

1. N-Acetylneuraminate lyase, EC 4.1.3.3
   N-acetylneuraminate -> N-acetyl-D-mannosamine + Pyruvate  (cytosol)
   Genes: (HMPREF9348_RS20100 or WP_000224721.1) or (HMPREF9348_RS20100 or WP_000224721.1)
   Rhea 23299; KEGG R01811; MetaNetX MNXR95296

2. N-Acetyl-D-Mannosamine Kinase, EC 2.7.1.60
   N-acetyl-D-mannosamine + ATP -> N-acetyl-D-mannosamine 6-phosphate(2-) + ADP + proton  (cytosol)
   Genes: WP_000209034.1 or HMPREF9348_RS20115
   Rhea 25256; KEGG R02705; MetaNetX MNXR95805

3. N-acetylmannosamine 6-phosphate epimerase, EC 5.1.3.9
   N-acetyl-D-mannosamine 6-phosphate(2-) <-> N-acetyl-D-glucosamine 6-phosphate(2-)  (cytosol)
   Genes: HMPREF9348_RS20110
   MetaNetX MNXR81674

4. Phosphoacetylglucosamine Mutase, EC 5.4.2.3
   N-acetyl-D-glucosamine 6-phosphate(2-) <-> N-Acetyl-D-glucosamine 1-phosphate  (cytosol)
   Genes: WP_000816471.1 or HMPREF9348_RS11845 or WP_000090596.1
   MetaNetX MNXR95250

5. UDP-N-Acetylglucosamine Diphosphorylase, EC 2.7.7.23
   N-Acetyl-D-glucosamine 1-phosphate + proton + UTP -> Diphosphate + UDP-N-acetyl-alpha-D-glucosamine(2-)  (cytosol)
   Genes: 679204.3.2845_5_4.peg
   MetaNetX MNXR105033

6. UDP-N-acetylglucosamine 2-epimerase, EC 5.1.3.14
   UDP-N-acetyl-alpha-D-glucosamine(2-) <-> UDP-N-acetyl-D-mannosamine  (cytosol)
   Genes: HMPREF9348_RS09110 or HMPREF9348_RS02415
   MetaNetX MNXR55976

7. UDP-N-acetyl-D-mannosamine oxidoreductase, EC 1.1.1.336
   Water + 2 Nicotinamide adenine dinucleotide + UDP-N-acetyl-D-mannosamine -> 3 proton + 2 Nicotinamide adenine dinucleotide - reduced + UDP-N-acetyl-D-mannosaminouronate  (cytosol)
   Genes: WP_000006625.1 or HMPREF9348_RS09115
   MetaNetX MNXR55975

8. UDP-N-acetyl-D-glucosamine 2-epimerase (Hydrolysis), EC 3.2.1.183, 5.1.3.14, 5.1.3.7
   Water + UDP-N-acetyl-alpha-D-glucosamine(2-) <-> N-acetyl-D-mannosamine + proton + UDP  (cytosol)
   Genes: HMPREF9348_RS02415 or HMPREF9348_RS09110
   KEGG R00414; MetaNetX MNXR105025

9. UDP-N-Acetylglucosamine 4-Epimerase, EC 5.1.3.7
   UDP-N-acetyl-alpha-D-glucosamine(2-) <-> UDP-N-acetyl-D-galactosamine(2-)  (cytosol)
   Genes: HMPREF9348_RS05560 or (HMPREF9348_RS05560 or WP_001265438.1)
   MetaNetX MNXR55978

10. UDP-N-acetylglucosamine acyltransferase, EC 2.3.1.129
   (R)-3-Hydroxytetradecanoyl-[acyl-carrier protein] + UDP-N-acetyl-alpha-D-glucosamine(2-) <-> acyl carrier protein + UDP-3-O-(3-hydroxytetradecanoyl)-N-acetylglucosamine  (cytosol)
   Genes: WP_000565966.1 or HMPREF9348_RS08715
   MetaNetX MNXR38095

11. UDP-N-acetylglucosamine 1-carboxyvinyltransferase (EC 2.5.1.7)
   Phosphoenolpyruvate + UDP-N-acetyl-alpha-D-glucosamine(2-) <-> hydrogenphosphate + UDP-N-acetyl-3-O-(1-carboxyvinyl)-D-glucosamine  (cytosol)
   Genes: WP_000357259.1 or HMPREF9348_RS20255
   MetaNetX MNXR55980

12. N-Acetylglucosamine-6-Phosphate Deacetylase, EC 3.5.1.25
   N-acetyl-D-glucosamine 6-phosphate(2-) + Water -> Acetate + D-Glucosamine 6-phosphate  (cytosol)
   Genes: WP_001324786.1 or HMPREF9348_RS12730 or WP_000271143.1
   Rhea 22939; KEGG R02059; MetaNetX MNXR95528

13. Glucosamine-6-Phosphate Deaminase, EC 3.5.99.6
   D-Glucosamine 6-phosphate + Water -> D-Fructose 6-phosphate + Ammonium  (cytosol)
   Genes: HMPREF9348_RS12735 or WP_001237072.1 or WP_000766900.1
   Rhea 12175; KEGG R00765; MetaNetX MNXR99905

14. Glutamine-Fructose-6-Phosphate Transaminase, EC 2.6.1.16
   D-Fructose 6-phosphate + L-glutamine -> D-Glucosamine 6-phosphate + L-glutamate  (cytosol)
   Genes: 679204.3.2846.peg
   MetaNetX MNXR100107

15. UDPglucosamine 4-epimerase
   UDP-glucosamine <-> UDP-galactosamine  (cytosol)
   Genes: HMPREF9348_RS05560 or WP_001265438.1

16. Hexokinase (D-Glucosamine:ATP), EC 2.7.1.1, 2.7.1.8
   ATP + D-Glucosamine -> ADP + D-Glucosamine 6-phosphate + proton  (cytosol)
   Genes: WP_001368055.1 or HMPREF9348_RS23485
   Rhea 10951; KEGG R01961; MetaNetX MNXR100613

Genes: WP_000816471.1, HMPREF9348_RS11845, WP_000090596.1, HMPREF9348_RS20100, WP_000224721.1, WP_001324786.1, HMPREF9348_RS12730, WP_000271143.1, HMPREF9348_RS20110, WP_000209034.1, HMPREF9348_RS20115, HMPREF9348_RS05560, WP_001265438.1, HMPREF9348_RS12735, WP_001237072.1, WP_000766900.1, 679204.3.2846.peg, WP_001368055.1, HMPREF9348_RS23485, WP_000006625.1, HMPREF9348_RS09115, HMPREF9348_RS09110, HMPREF9348_RS02415, WP_000565966.1, HMPREF9348_RS08715, WP_000357259.1, HMPREF9348_RS20255, 679204.3.2845_5_4.peg

Subsystem: Aminosugar metabolism